Cardiolipin Biosynthesis CL(20:0/20:3(8Z,11Z,14Z)/20:3(8Z,11Z,14Z)/20:5(5Z,8Z,11Z,14Z,17Z)) (SMP0086642, PW087661)

Organism: Caenorhabditis elegans
Category: Metabolite Pathway / Metabolic

Summary:
Cardiolipin (CL) is an important component of the inner mitochondrial membrane where it constitutes about 20% of the total lipid composition. It is essential for the optimal function of numerous enzymes that are involved in mitochondrial energy metabolism (Wikipedia). Cardiolipin biosynthesis occurs mainly in the mitochondria, but there also exists an alternative synthesis route for CDP-diacylglycerol that takes place in the endoplasmic reticulum. This second route may supplement this pathway. All membrane-localized enzymes are coloured dark green in the image. First, dihydroxyacetone phosphate (or glycerone phosphate) from glycolysis is used by the cytosolic enzyme glycerol-3-phosphate dehydrogenase [NAD(+)] to synthesize sn-glycerol 3-phosphate. Second, the mitochondrial outer membrane enzyme glycerol-3-phosphate acyltransferase esterifies an acyl-group to the sn-1 position of sn-glycerol 3-phosphate to form 1-acyl-sn-glycerol 3-phosphate (lysophosphatidic acid or LPA). Third, the enzyme 1-acyl-sn-glycerol-3-phosphate acyltransferase converts LPA into phosphatidic acid (PA or 1,2-diacyl-sn-glycerol 3-phosphate) by esterifying an acyl-group to the sn-2 position of the glycerol backbone. PA is then transferred to the inner mitochondrial membrane to continue cardiolipin synthesis. Fourth, magnesium-dependent phosphatidate cytidylyltransferase catalyzes the conversion of PA into CDP-diacylglycerol. Fifth, CDP-diacylglycerol--glycerol-3-phosphate 3-phosphatidyltransferase synthesizes phosphatidylglycerophosphate (PGP). Sixth, phosphatidylglycerophosphatase and protein-tyrosine phosphatase dephosphorylates PGP to form phosphatidylglycerol (PG). Last, cardiolipin synthase catalyzes the synthesis of cardiolipin by transferring a phosphatidyl group from a second CDP-diacylglycerol to PG.

Proteins:
Probable glycerol-3-phosphate dehydrogenase 2 (gpdh-2, P34517); Probable cardiolipin synthase (CMP-forming) (crls-1, O01916); Uncharacterized protein (F13D11.3, Q19388); CDP-diacylglycerol--glycerol-3-phosphate 3-phosphatidyltransferase (pgs-1, Q9BL79); Phosphatidate cytidylyltransferase (cdgs-1, P53439); Putative 1-acyl-sn-glycerol-3-phosphate acyltransferase acl-1 (acl-1, Q93841); Probable glycerol-3-phosphate acyltransferase, mitochondrial (acl-6, Q22949)

Metabolites:
CDP-DG(20:0/20:3(8Z,11Z,14Z)); CDP-DG(20:3(8Z,11Z,14Z)/20:5(5Z,8Z,11Z,14Z,17Z)); CL(20:0/20:3(8Z,11Z,14Z)/20:3(8Z,11Z,14Z)/20:5(5Z,8Z,11Z,14Z,17Z)); Coenzyme A; Cytidine monophosphate; Cytidine triphosphate; Dihomo-gamma-Linolenoyl-CoA; Dihydroxyacetone phosphate; Eicosanoyl-CoA; Glycerol 3-phosphate; Hydrogen Ion; LPA(20:0/0:0); NAD; NADH; PA(20:0/20:3(8Z,11Z,14Z)); PG(20:0/20:3(8Z,11Z,14Z)); PGP(20:0/20:3(8Z,11Z,14Z)); Phosphate; Pyrophosphate; Water

Reactions and transport:
1. NADH + Dihydroxyacetone phosphate + Hydrogen Ion => NAD + Glycerol 3-phosphate; catalysed by Glycerol-3-phosphate dehydrogenase [NAD(+)], cytoplasmic (gpdh-2)
2. Eicosanoyl-CoA + Glycerol 3-phosphate => Coenzyme A + LPA(20:0/0:0); catalysed by Probable glycerol-3-phosphate acyltransferase, mitochondrial (acl-6)
3. LPA(20:0/0:0) + Dihomo-gamma-Linolenoyl-CoA => Coenzyme A + PA(20:0/20:3(8Z,11Z,14Z)); catalysed by Putative 1-acyl-sn-glycerol-3-phosphate acyltransferase acl-1 (acl-1)
4. Transport: PA(20:0/20:3(8Z,11Z,14Z)) [Mitochondrial Outer Membrane] => PA(20:0/20:3(8Z,11Z,14Z)) [Mitochondrial Inner Membrane]
5. Cytidine triphosphate + PA(20:0/20:3(8Z,11Z,14Z)) => Pyrophosphate + CDP-DG(20:0/20:3(8Z,11Z,14Z)); catalysed by Phosphatidate cytidylyltransferase (cdgs-1); EC 2.7.7.41
6. CDP-DG(20:0/20:3(8Z,11Z,14Z)) + Glycerol 3-phosphate => Cytidine monophosphate + PGP(20:0/20:3(8Z,11Z,14Z)); catalysed by CDP-diacylglycerol--glycerol-3-phosphate 3-phosphatidyltransferase (pgs-1); EC 2.7.8.5
7. Water + PGP(20:0/20:3(8Z,11Z,14Z)) => PG(20:0/20:3(8Z,11Z,14Z)) + Phosphate; catalysed by Uncharacterized protein (F13D11.3)
8. PG(20:0/20:3(8Z,11Z,14Z)) + CDP-DG(20:3(8Z,11Z,14Z)/20:5(5Z,8Z,11Z,14Z,17Z)) => Cytidine monophosphate + CL(20:0/20:3(8Z,11Z,14Z)/20:3(8Z,11Z,14Z)/20:5(5Z,8Z,11Z,14Z,17Z)); catalysed by Probable cardiolipin synthase (CMP-forming) (crls-1)

Linked pathways:
Glycolysis via Dihydroxyacetone phosphate

References:
PMID 22409430, PMID 28978773, PMID 26121959, PMID 7906398, PMID 9851916, PMID 24449268